Pathway: Metabolic pathways - Peribacillus psychrosaccharolyticus (part 4 of 7)
KEGG pathway ppsr01100
Organism: Peribacillus psychrosaccharolyticus (Prokaryotes > Bacteria > Bacilli > Peribacillus)
Derived from the reference map by orthology, which does not show that the pathway is active here.

[C5 isoprenoid biosynthesis, non-mevalonate pathway (module M00096, partly present)]
Step 8: Isopentenyl diphosphate <=> Dimethylallyl diphosphate. Reaction R01123. No gene is listed for this step.

[Pimeloyl-ACP biosynthesis, BioC-BioH pathway, malonyl-ACP => pimeloyl-ACP (module M00572, partly present)]
Step 1: Malonyl-[acyl-carrier protein] <=> Malonyl-[acp] methyl ester. Reaction R09543. No gene is listed for this step.
Step 2: Malonyl-[acp] methyl ester <=> 3-Ketoglutaryl-[acp] methyl ester. Malonyl-[acp] methyl ester + Malonyl-[acyl-carrier protein] <=> 3-Ketoglutaryl-[acp] methyl ester + CO2 + Acyl-carrier protein (R10115, EC 2.3.1.179). Catalysed by 3-oxoacyl-[acyl-carrier-protein] synthase II: fabF.
Step 3: 3-Ketoglutaryl-[acp] methyl ester <=> 3-Hydroxyglutaryl-[acp] methyl ester. 3-Ketoglutaryl-[acp] methyl ester + NADPH + H+ <=> 3-Hydroxyglutaryl-[acp] methyl ester + NADP+ (R10116, EC 1.1.1.100). Catalysed by 3-oxoacyl-[acyl-carrier protein] reductase: I6J18_02550, fabG, I6J18_05410, I6J18_06265, I6J18_07640, I6J18_16700, I6J18_22455.
Step 4: 3-Hydroxyglutaryl-[acp] methyl ester <=> Enoylglutaryl-[acp] methyl ester. 3-Hydroxyglutaryl-[acp] methyl ester <=> Enoylglutaryl-[acp] methyl ester + H2O (R10117, EC 4.2.1.59). Catalysed by 3-hydroxyacyl-[acyl-carrier-protein] dehydratase: fabZ.
Step 5: Enoylglutaryl-[acp] methyl ester <=> Glutaryl-[acp] methyl ester. Enoylglutaryl-[acp] methyl ester + NADPH + H+ <=> Glutaryl-[acp] methyl ester + NADP+ (R10118, EC 1.3.1.10). Catalysed by enoyl-[acyl-carrier protein] reductase I: fabI.
Step 6: Glutaryl-[acp] methyl ester <=> 3-Ketopimeloyl-[acp] methyl ester. Glutaryl-[acp] methyl ester + Malonyl-[acyl-carrier protein] <=> 3-Ketopimeloyl-[acp] methyl ester + CO2 + Acyl-carrier protein (R10119, EC 2.3.1.179). Catalysed by 3-oxoacyl-[acyl-carrier-protein] synthase II: fabF.
Step 7: 3-Ketopimeloyl-[acp] methyl ester <=> 3-Hydroxypimeloyl-[acp] methyl ester. 3-Ketopimeloyl-[acp] methyl ester + NADPH + H+ <=> 3-Hydroxypimeloyl-[acp] methyl ester + NADP+ (R10120, EC 1.1.1.100). Catalysed by 3-oxoacyl-[acyl-carrier protein] reductase: I6J18_02550, fabG, I6J18_05410, I6J18_06265, I6J18_07640, I6J18_16700, I6J18_22455.
Step 8: 3-Hydroxypimeloyl-[acp] methyl ester <=> Enoylpimeloyl-[acp] methyl ester. 3-Hydroxypimeloyl-[acp] methyl ester <=> Enoylpimeloyl-[acp] methyl ester + H2O (R10121, EC 4.2.1.59). Catalysed by 3-hydroxyacyl-[acyl-carrier-protein] dehydratase: fabZ.
Step 9: Enoylpimeloyl-[acp] methyl ester <=> Pimeloyl-[acyl-carrier protein] methyl ester. Enoylpimeloyl-[acp] methyl ester + NADPH + H+ <=> Pimeloyl-[acyl-carrier protein] methyl ester + NADP+ (R10122, EC 1.3.1.10). Catalysed by enoyl-[acyl-carrier protein] reductase I: fabI.
Step 10: Pimeloyl-[acyl-carrier protein] methyl ester <=> Pimeloyl-[acyl-carrier protein]. Reaction R09725. No gene is listed for this step.

[Leucine degradation, leucine => acetoacetate + acetyl-CoA (module M00036, partly present)]
Step 1: L-Leucine <=> 4-Methyl-2-oxopentanoate. L-Leucine + 2-Oxoglutarate <=> 4-Methyl-2-oxopentanoate + L-Glutamate (R01090, EC 2.6.1.42). Catalysed by branched-chain amino acid aminotransferase: I6J18_03805.
Step 2: 4-Methyl-2-oxopentanoate + Enzyme N6-(lipoyl)lysine => [Dihydrolipoyllysine-residue (2-methylpropanoyl)transferase] S-(3-methylbutanoyl)dihydrolipoyllysine. 4-Methyl-2-oxopentanoate + Thiamin diphosphate <=> 3-Methyl-1-hydroxybutyl-ThPP + CO2 (R07601, EC 1.2.4.4). Catalysed by 2-oxoisovalerate dehydrogenase E1 component subunit alpha: I6J18_20990; 2-oxoisovalerate dehydrogenase E1 component subunit beta: I6J18_20995. Then: 3-Methyl-1-hydroxybutyl-ThPP + Enzyme N6-(lipoyl)lysine <=> [Dihydrolipoyllysine-residue (2-methylpropanoyl)transferase] S-(3-methylbutanoyl)dihydrolipoyllysine + Thiamin diphosphate (R07602, EC 1.2.4.4). Catalysed by 2-oxoisovalerate dehydrogenase E1 component subunit alpha: I6J18_20990; 2-oxoisovalerate dehydrogenase E1 component subunit beta: I6J18_20995.
Step 3: [Dihydrolipoyllysine-residue (2-methylpropanoyl)transferase] S-(3-methylbutanoyl)dihydrolipoyllysine <=> 3-Methylbutanoyl-CoA + Enzyme N6-(dihydrolipoyl)lysine. 3-Methylbutanoyl-CoA + Enzyme N6-(dihydrolipoyl)lysine <=> CoA + [Dihydrolipoyllysine-residue (2-methylpropanoyl)transferase] S-(3-methylbutanoyl)dihydrolipoyllysine (R04097, EC 2.3.1.168). Catalysed by 2-oxoisovalerate dehydrogenase E2 component (dihydrolipoyl transacylase): I6J18_21000.
Step 4: Enzyme N6-(dihydrolipoyl)lysine <=> Enzyme N6-(lipoyl)lysine. Reaction R07618 (lpdA), as in step 6 of module M00009.
Step 5: From the product of step 3: 3-Methylbutanoyl-CoA <=> 3-Methylcrotonyl-CoA. 3-Methylbutanoyl-CoA + FAD <=> 3-Methylcrotonyl-CoA + FADH2 (R04095, EC 1.3.8.7). Catalysed by acyl-CoA dehydrogenase: I6J18_04685, I6J18_06110, I6J18_07785, I6J18_08785, I6J18_10925.
Step 6: 3-Methylcrotonyl-CoA <=> 3-Methylglutaconyl-CoA. Reaction R04138. No gene is listed for this step.
Step 7: 3-Methylglutaconyl-CoA <=> (S)-3-Hydroxy-3-methylglutaryl-CoA. Reaction R02085. No gene is listed for this step.
Step 8: (S)-3-Hydroxy-3-methylglutaryl-CoA <=> Acetoacetate. (S)-3-Hydroxy-3-methylglutaryl-CoA <=> Acetyl-CoA + Acetoacetate (R01360, EC 4.1.3.4). Catalysed by hydroxymethylglutaryl-CoA lyase: I6J18_05555.

[Methylcitrate cycle (module M00982, partly present)]
Step 1: Oxaloacetate + Propanoyl-CoA <=> 2-Methylcitrate. 2-Methylcitrate + CoA <=> Propanoyl-CoA + Oxaloacetate + H2O (R00931, EC 2.3.3.5). Catalysed by 2-methylcitrate synthase: citZ.
Step 2: 2-Methylcitrate <=> 2-Methyl-trans-aconitate. Reaction R11263. No gene is listed for this step.
Step 3: 2-Methyl-trans-aconitate <=> (Z)-But-2-ene-1,2,3-tricarboxylate. Reaction R11264. No gene is listed for this step.
Step 4: (Z)-But-2-ene-1,2,3-tricarboxylate <=> (2S,3R)-3-Hydroxybutane-1,2,3-tricarboxylate. (2S,3R)-3-Hydroxybutane-1,2,3-tricarboxylate <=> (Z)-But-2-ene-1,2,3-tricarboxylate + H2O (R04425, EC 4.2.1.99). Catalysed by aconitate hydratase A / 2-methylisocitrate dehydratase: acnA.
Step 5: (2S,3R)-3-Hydroxybutane-1,2,3-tricarboxylate <=> Succinate. (2S,3R)-3-Hydroxybutane-1,2,3-tricarboxylate <=> Pyruvate + Succinate (R00409, EC 4.1.3.30). Catalysed by isocitrate/methylisocitrate lyase: aceA.
Step 6: Succinate <=> Fumarate. Reaction R02164 (sdhA, sdhB, I6J18_18835), as in step 8 of module M00009.
Step 7: Fumarate <=> (S)-Malate. Reaction R01082 (I6J18_11280, fumC), as in step 9 of module M00009.
Step 8: (S)-Malate <=> Oxaloacetate. Reaction R00342 (mdh), as in step 10 of module M00009. Alternatively: Reaction R00361 (I6J18_09255), as in step 10 of module M00009.

[De novo pyrimidine biosynthesis, glutamine (+ PRPP) => UMP (module M00051, partly present)]
Step 1: L-Glutamine <=> Carbamoyl phosphate. 2 ATP + L-Glutamine + HCO3- + H2O <=> 2 ADP + Orthophosphate + L-Glutamate + Carbamoyl phosphate (R00575, EC 6.3.5.5). Catalysed by carbamoyl-phosphate synthase large subunit: carB (I6J18_07025), I6J18_09635; carbamoyl-phosphate synthase small subunit: carA (I6J18_07030), I6J18_09640.
Step 2: Carbamoyl phosphate <=> N-Carbamoyl-L-aspartate. Carbamoyl phosphate + L-Aspartate <=> Orthophosphate + N-Carbamoyl-L-aspartate (R01397, EC 2.1.3.2). Catalysed by aspartate carbamoyltransferase catalytic subunit: I6J18_07040.
Step 3: N-Carbamoyl-L-aspartate <=> (S)-Dihydroorotate. (S)-Dihydroorotate + H2O <=> N-Carbamoyl-L-aspartate (R01993, EC 3.5.2.3). Catalysed by dihydroorotase: I6J18_07035.
Step 4: (S)-Dihydroorotate <=> Orotate. (S)-Dihydroorotate + NAD+ <=> Orotate + H+ + NADH (R01869, EC 1.3.1.14). Catalysed by dihydroorotate dehydrogenase electron transfer subunit: I6J18_07020; dihydroorotate dehydrogenase (NAD+) catalytic subunit: I6J18_07015.
Step 5: Orotate + 5-Phospho-alpha-D-ribose 1-diphosphate <=> Orotidine 5'-phosphate. Orotidine 5'-phosphate + Diphosphate <=> Orotate + 5-Phospho-alpha-D-ribose 1-diphosphate (R01870, EC 2.4.2.10). Catalysed by orotate phosphoribosyltransferase: I6J18_07005.
Step 6: Orotidine 5'-phosphate <=> UMP. Orotidine 5'-phosphate <=> UMP + CO2 (R00965, EC 4.1.1.23). Catalysed by orotidine-5'-phosphate decarboxylase: pyrF (I6J18_07010).

[Pyrimidine deoxyribonucleotide biosynthesis, UDP => dTTP (module M00938, partly present)]
Step 1: UDP <=> dUDP. Reaction R02018 (I6J18_10335, I6J18_20805, I6J18_03815, I6J18_10340), as in step 7 of module M00053.
Step 2: dUDP <=> dUTP. Reaction R02331 (ndk), as in step 8 of module M00053.
Step 3: dUTP <=> dUMP. Reaction R02100. No gene is listed for this step.
Step 4: dUMP <=> dTMP. dUMP + 5,10-Methylenetetrahydrofolate <=> Dihydrofolate + dTMP (R02101, EC 2.1.1.45). Catalysed by thymidylate synthase: I6J18_22190.
Step 5: dTMP <=> dTDP. ATP + dTMP <=> ADP + dTDP (R02094, EC 2.7.4.9). Catalysed by dTMP kinase: I6J18_14295.
Step 6: dTDP <=> dTTP. ATP + dTDP <=> ADP + dTTP (R02093, EC 2.7.4.6). Catalysed by nucleoside-diphosphate kinase: ndk.

[NAD biosynthesis, tryptophan => quinolinate => NAD (module M00912, partly present)]
Step 1: L-Tryptophan <=> L-Formylkynurenine. L-Tryptophan + Oxygen <=> L-Formylkynurenine (R00678, EC 1.13.11.11). Catalysed by tryptophan 2,3-dioxygenase: kynA (I6J18_05455).
Step 2: L-Formylkynurenine <=> L-Kynurenine. L-Formylkynurenine + H2O <=> Formate + L-Kynurenine (R01959, EC 3.5.1.9). Catalysed by arylformamidase: kynB (I6J18_05450).
Step 3: L-Kynurenine <=> 3-Hydroxy-L-kynurenine. Reaction R01960. No gene is listed for this step.
Step 4: 3-Hydroxy-L-kynurenine <=> 3-Hydroxyanthranilate. 3-Hydroxy-L-kynurenine + H2O <=> 3-Hydroxyanthranilate + L-Alanine (R02668, EC 3.7.1.3). Catalysed by kynureninase: kynU (I6J18_05465).
Step 5: 3-Hydroxyanthranilate <=> 2-Amino-3-carboxymuconate semialdehyde. Reaction R02665. No gene is listed for this step.
Step 6: 2-Amino-3-carboxymuconate semialdehyde <=> Quinolinate. Quinolinate + H2O <=> 2-Amino-3-carboxymuconate semialdehyde (R04293). Non-enzymatic.
Step 7: Quinolinate <=> Nicotinate D-ribonucleotide. Reaction R03348. No gene is listed for this step.
Step 8: Nicotinate D-ribonucleotide <=> Deamino-NAD+. ATP + Nicotinate D-ribonucleotide <=> Diphosphate + Deamino-NAD+ (R03005, EC 2.7.7.18). Catalysed by nicotinate-nucleotide adenylyltransferase: nadD (I6J18_08205), I6J18_20220.
Step 9: Deamino-NAD+ <=> NAD+. ATP + Deamino-NAD+ + Ammonia <=> AMP + Diphosphate + NAD+ (R00189, EC 6.3.1.5). Catalysed by NAD+ synthase: nadE (I6J18_05535).

[Glucuronate degradation, glucuronate => pyruvate + glyceraldehyde-3P (module M00061, partly present)]
Step 1: D-Glucuronate <=> D-Fructuronate (R01482, EC 5.3.1.12). Catalysed by glucuronate isomerase: uxaC.
Step 2: D-Fructuronate <=> D-Mannonate. Reaction R02454. No gene is listed for this step.
Step 3: D-Mannonate <=> 2-Dehydro-3-deoxy-D-gluconate. D-Mannonate <=> 2-Dehydro-3-deoxy-D-gluconate + H2O (R05606, EC 4.2.1.8). Catalysed by mannonate dehydratase: uxuA (I6J18_02830).
Step 4: 2-Dehydro-3-deoxy-D-gluconate <=> 2-Dehydro-3-deoxy-6-phospho-D-gluconate. Reaction R01541 (I6J18_08435), as in step 4 of module M00631.
Step 5: 2-Dehydro-3-deoxy-6-phospho-D-gluconate <=> Pyruvate + D-Glyceraldehyde 3-phosphate. Reaction R05605 (I6J18_08445), as in step 5 of module M00631.

[Phenylalanine biosynthesis, chorismate => phenylpyruvate => phenylalanine (module M00024, partly present)]
Step 1: Chorismate <=> Prephenate (R01715, EC 5.4.99.5). Catalysed by chorismate mutase: aroH (I6J18_21670); chorismate mutase: I6J18_19240; 3-deoxy-7-phosphoheptulonate synthase / chorismate mutase: I6J18_18200.
Step 2: Prephenate <=> Phenylpyruvate. Prephenate <=> Phenylpyruvate + H2O + CO2 (R01373, EC 4.2.1.51). Catalysed by prephenate dehydratase: pheA (I6J18_19245).
Step 3: Phenylpyruvate <=> L-Phenylalanine. L-Phenylalanine + 2-Oxoglutarate <=> Phenylpyruvate + L-Glutamate (R00694, EC 2.6.1.1, 2.6.1.9). Catalysed by aspartate aminotransferase: I6J18_21805; histidinol-phosphate aminotransferase: I6J18_21675.

[Tyrosine biosynthesis, chorismate => HPP => tyrosine (module M00025, partly present)]
Step 1: Chorismate <=> Prephenate. Reaction R01715 (aroH, I6J18_19240, I6J18_18200), as in step 1 of module M00024.
Step 2: Prephenate <=> 3-(4-Hydroxyphenyl)pyruvate. Prephenate + NAD+ <=> 3-(4-Hydroxyphenyl)pyruvate + CO2 + NADH + H+ (R01728, EC 1.3.1.12). Catalysed by prephenate dehydrogenase: I6J18_21680.
Step 3: 3-(4-Hydroxyphenyl)pyruvate <=> L-Tyrosine. L-Tyrosine + 2-Oxoglutarate <=> 3-(4-Hydroxyphenyl)pyruvate + L-Glutamate (R00734, EC 2.6.1.1, 2.6.1.9). Catalysed by aspartate aminotransferase: I6J18_21805; histidinol-phosphate aminotransferase: I6J18_21675.

[C10-C20 isoprenoid biosynthesis, bacteria (module M00364, partly present)]
Step 1: Dimethylallyl diphosphate + Isopentenyl diphosphate <=> Geranyl diphosphate. Dimethylallyl diphosphate + Isopentenyl diphosphate <=> Diphosphate + Geranyl diphosphate (R01658, EC 2.5.1.1). Catalysed by geranylgeranyl diphosphate synthase, type II: I6J18_20925.
Step 2: Geranyl diphosphate + Isopentenyl diphosphate <=> trans,trans-Farnesyl diphosphate. Geranyl diphosphate + Isopentenyl diphosphate <=> Diphosphate + trans,trans-Farnesyl diphosphate (R02003, EC 2.5.1.10). Catalysed by geranylgeranyl diphosphate synthase, type II: I6J18_20925.
Step 3: trans,trans-Farnesyl diphosphate + Isopentenyl diphosphate <=> Geranylgeranyl diphosphate. trans,trans-Farnesyl diphosphate + Isopentenyl diphosphate <=> Diphosphate + Geranylgeranyl diphosphate (R02061, EC 2.5.1.29). Catalysed by geranylgeranyl diphosphate synthase, type II: I6J18_20925.

[C1-unit interconversion, prokaryotes (module M00140, partly present)]
Step 1: Tetrahydrofolate <=> 5,10-Methylenetetrahydrofolate. 5,10-Methylenetetrahydrofolate + Glycine + H2O <=> Tetrahydrofolate + L-Serine (R00945, EC 2.1.2.1). Catalysed by glycine hydroxymethyltransferase: I6J18_15585.
Step 2: 5,10-Methylenetetrahydrofolate <=> 5,10-Methenyltetrahydrofolate. 5,10-Methylenetetrahydrofolate + NADP+ <=> 5,10-Methenyltetrahydrofolate + NADPH (R01220, EC 1.5.1.5). Catalysed by methylenetetrahydrofolate dehydrogenase (NADP+) / methenyltetrahydrofolate cyclohydrolase: folD (I6J18_20910).
Step 3: 5,10-Methenyltetrahydrofolate <=> 10-Formyltetrahydrofolate. 5,10-Methenyltetrahydrofolate + H2O <=> 10-Formyltetrahydrofolate + H+ (R01655, EC 3.5.4.9). Catalysed by methylenetetrahydrofolate dehydrogenase (NADP+) / methenyltetrahydrofolate cyclohydrolase: folD.
Step 4: 10-Formyltetrahydrofolate <=> Tetrahydrofolate. Reaction R00943. No gene is listed for this step.

[Histidine degradation, histidine => N-formiminoglutamate => glutamate (module M00045, partly present)]
Step 1: L-Histidine <=> Urocanate. L-Histidine <=> Urocanate + Ammonia (R01168, EC 4.3.1.3). Catalysed by histidine ammonia-lyase: hutH (I6J18_03610).
Step 2: Urocanate <=> 4-Imidazolone-5-propanoate. 4-Imidazolone-5-propanoate <=> Urocanate + H2O (R02914, EC 4.2.1.49). Catalysed by urocanate hydratase: hutU (I6J18_03615).
Step 3: 4-Imidazolone-5-propanoate <=> N-Formimino-L-glutamate. 4-Imidazolone-5-propanoate + H2O <=> N-Formimino-L-glutamate (R02288, EC 3.5.2.7). Catalysed by imidazolonepropionase: I6J18_03620.
Step 4: N-Formimino-L-glutamate <=> N-Formyl-L-glutamate. Reaction R02286. No gene is listed for this step.
Step 5: N-Formyl-L-glutamate <=> L-Glutamate. Reaction R00525. No gene is listed for this step.

[Propanoyl-CoA metabolism, propanoyl-CoA => succinyl-CoA (module M00741, partly present)]
Step 1: Propanoyl-CoA <=> (S)-Methylmalonyl-CoA. ATP + Propanoyl-CoA + HCO3- <=> ADP + Orthophosphate + (S)-Methylmalonyl-CoA (R01859, EC 6.4.1.3). Catalysed by propionyl-CoA carboxylase beta subunit: I6J18_21070.
Step 2: (S)-Methylmalonyl-CoA <=> (R)-Methylmalonyl-CoA. (R)-Methylmalonyl-CoA <=> (S)-Methylmalonyl-CoA (R02765, EC 5.1.99.1). Catalysed by methylmalonyl-CoA/ethylmalonyl-CoA epimerase: mce (I6J18_21065), I6J18_23000.
Step 3: (R)-Methylmalonyl-CoA <=> Succinyl-CoA (R00833, EC 5.4.99.2). Catalysed by methylmalonyl-CoA mutase: I6J18_21010, scpA (I6J18_21015).

[Isoleucine biosynthesis, pyruvate => 2-oxobutanoate (module M00535, partly present)]
Step 1: Pyruvate <=> (R)-2-Methylmalate. Reaction R07399. No gene is listed for this step.
Step 2: (R)-2-Methylmalate <=> 2-Methylmaleate. (R)-2-Methylmalate <=> 2-Methylmaleate + H2O (R03896, EC 4.2.1.35). Catalysed by 3-isopropylmalate/(R)-2-methylmalate dehydratase large subunit: leuC; 3-isopropylmalate/(R)-2-methylmalate dehydratase small subunit: leuD.
Step 3: 2-Methylmaleate <=> D-erythro-3-Methylmalate. 2-Methylmaleate + H2O <=> D-erythro-3-Methylmalate (R03898, EC 4.2.1.35). Catalysed by 3-isopropylmalate/(R)-2-methylmalate dehydratase large subunit: leuC; 3-isopropylmalate/(R)-2-methylmalate dehydratase small subunit: leuD.
Step 4: D-erythro-3-Methylmalate <=> 2-Oxobutanoate. 2-Oxobutanoate + CO2 + NADH + H+ <=> D-erythro-3-Methylmalate + NAD+ (R00994, EC 1.1.1.85). Catalysed by 3-isopropylmalate dehydrogenase: leuB.

[Benzoate degradation, cyclohexanecarboxylic acid =>pimeloyl-CoA (module M00540, partly present)]
Step 1: Cyclohexane-1-carboxylate <=> Cyclohexane-1-carbonyl-CoA. Cyclohexane-1-carboxylate + CoA + ATP <=> Cyclohexane-1-carbonyl-CoA + AMP + Diphosphate (R05620, EC 6.2.1.-). Catalysed by cyclohexanecarboxylate-CoA ligase: I6J18_04620.
Step 2: Cyclohexane-1-carbonyl-CoA <=> Cyclohex-1-ene-1-carbonyl-CoA. Cyclohexane-1-carbonyl-CoA + Acceptor <=> Cyclohex-1-ene-1-carbonyl-CoA + Reduced acceptor (R05619, EC 1.3.-.-). Catalysed by cyclohexanecarboxyl-CoA dehydrogenase: I6J18_04635.
Step 3: Cyclohex-1-ene-1-carbonyl-CoA <=> 2-Hydroxycyclohexane-1-carbonyl-CoA. Reaction R05600. No gene is listed for this step.
Step 4: 2-Hydroxycyclohexane-1-carbonyl-CoA <=> 2-Oxocyclohexane-1-carbonyl-CoA. 2-Hydroxycyclohexane-1-carbonyl-CoA + NAD+ <=> 2-Oxocyclohexane-1-carbonyl-CoA + NADH + H+ (R05582, EC 1.1.1.-). Catalysed by 2-hydroxycyclohexanecarboxyl-CoA dehydrogenase: I6J18_04615, I6J18_05145.
Step 5: 2-Oxocyclohexane-1-carbonyl-CoA <=> Pimeloyl-CoA. Reaction R05592. No gene is listed for this step.

[Further reactions]
* (25R)-3alpha,7alpha,12alpha-Trihydroxy-5beta-cholestan-26-oyl-CoA <=> (25S)-3alpha,7alpha,12alpha-Trihydroxy-5beta-cholestan-26-oyl-CoA (R08734, EC 5.1.99.4). Catalysed by alpha-methylacyl-CoA racemase: I6J18_17460.
* (25R)-3alpha,7alpha-Dihydroxy-5beta-cholestanoyl-CoA <=> (25S)-3alpha,7alpha-Dihydroxy-5beta-cholestanoyl-CoA (R08739, EC 5.1.99.4). Catalysed by alpha-methylacyl-CoA racemase: I6J18_17460.
* Propenoyl-CoA <=> Propanoyl-CoA. Propanoyl-CoA + NADP+ <=> Propenoyl-CoA + NADPH + H+ (R00919, EC 1.3.1.-). Catalysed by acrylyl-CoA reductase (NADPH): I6J18_02375.
* trans,trans-Farnesyl diphosphate <=> Presqualene diphosphate. 2 trans,trans-Farnesyl diphosphate <=> Diphosphate + Presqualene diphosphate (R00702, EC 2.5.1.21, 2.5.1.96). Catalysed by farnesyl-diphosphate farnesyltransferase: I6J18_21125; 4,4'-diapophytoene synthase: I6J18_04210.
* Presqualene diphosphate <=> Squalene. Presqualene diphosphate + NADPH + H+ <=> Diphosphate + Squalene + NADP+ (R02872, EC 2.5.1.21). Catalysed by farnesyl-diphosphate farnesyltransferase: I6J18_21125.
* Catechol <=> 2-Hydroxymuconate semialdehyde. Catechol + Oxygen <=> 2-Hydroxymuconate semialdehyde (R00816, EC 1.13.11.2). Catalysed by catechol 2,3-dioxygenase: I6J18_12015.
* 2-Hydroxymuconate <=> gamma-Oxalocrotonate (R03966, EC 5.3.2.6). Catalysed by 4-oxalocrotonate tautomerase: I6J18_15385.
* Acetaldehyde <=> Acetyl-CoA. Acetaldehyde + CoA + NAD+ <=> Acetyl-CoA + NADH + H+ (R00228, EC 1.2.1.10). Catalysed by acetaldehyde dehydrogenase / alcohol dehydrogenase: adhE (I6J18_17585).
* 4-Methylcatechol <=> 2-Hydroxy-5-methyl-cis,cis-muconic semialdehyde. 4-Methylcatechol + Oxygen <=> 2-Hydroxy-5-methyl-cis,cis-muconic semialdehyde (R05295, EC 1.13.11.2). Catalysed by catechol 2,3-dioxygenase: I6J18_12015.
* 2-Hydroxy-5-methyl-cis,cis-muconate <=> 2-Oxo-5-methyl-cis-muconate (R05389, EC 5.3.2.6). Catalysed by 4-oxalocrotonate tautomerase: I6J18_15385.
* 3-Oxo-OPC8-CoA <=> OPC6-CoA. OPC6-CoA + Acetyl-CoA <=> CoA + 3-Oxo-OPC8-CoA (R07891, EC 2.3.1.16). Catalysed by acetyl-CoA acyltransferase: I6J18_10920, I6J18_16810.
* 3-Oxo-OPC6-CoA <=> OPC4-CoA. OPC4-CoA + Acetyl-CoA <=> CoA + 3-Oxo-OPC6-CoA (R07895, EC 2.3.1.16). Catalysed by acetyl-CoA acyltransferase: I6J18_10920, I6J18_16810.
* 3-Oxo-OPC4-CoA <=> (+)-7-Isojasmonic acid CoA. (+)-7-Isojasmonic acid CoA + Acetyl-CoA <=> CoA + 3-Oxo-OPC4-CoA (R07899, EC 2.3.1.16). Catalysed by acetyl-CoA acyltransferase: I6J18_10920, I6J18_16810.
* Pyruvate <=> Oxaloacetate. ATP + Pyruvate + HCO3- <=> ADP + Orthophosphate + Oxaloacetate (R00344, EC 6.4.1.1). Catalysed by pyruvate carboxylase: pyc (I6J18_07325).
* (R)-3-Hydroxybutanoyl-CoA <=> Crotonoyl-CoA. (R)-3-Hydroxybutanoyl-CoA <=> Crotonoyl-CoA + H2O (R03027, EC 4.2.1.55). Catalysed by 3-hydroxybutyryl-CoA dehydratase: I6J18_04630, I6J18_04650.
* (2S)-Ethylmalonyl-CoA <=> (2R)-Ethylmalonyl-CoA (R09979, EC 5.1.99.1). Catalysed by methylmalonyl-CoA/ethylmalonyl-CoA epimerase: mce, I6J18_23000.
* 2-Oxoglutarate <=> L-Glutamate. L-Glutamate + NADP+ + H2O <=> 2-Oxoglutarate + Ammonia + NADPH + H+ (R00248, EC 1.4.1.13, 1.4.1.4). Catalysed by glutamate dehydrogenase (NADP+): gdhA (I6J18_14890); glutamate synthase (NADPH) large chain: gltB (I6J18_03315), I6J18_10830; glutamate synthase (NADPH) small chain: gltD (I6J18_03320).
* D-Erythrose 4-phosphate + Glycerone phosphate <=> Sedoheptulose 1,7-bisphosphate. Sedoheptulose 1,7-bisphosphate <=> Glycerone phosphate + D-Erythrose 4-phosphate (R01829, EC 4.1.2.13). Catalysed by fructose-bisphosphate aldolase, class II: I6J18_15495.
* 5'-Methylthioadenosine <=> 5-Methylthio-D-ribose. 5'-Methylthioadenosine + H2O <=> Adenine + 5-Methylthio-D-ribose (R01401, EC 3.2.2.9). Catalysed by adenosylhomocysteine nucleosidase: mtnN.
* 5'-Methylthioadenosine <=> S-Methyl-5-thio-D-ribose 1-phosphate. 5'-Methylthioadenosine + Orthophosphate <=> Adenine + S-Methyl-5-thio-D-ribose 1-phosphate (R01402, EC 2.4.2.28). Catalysed by purine-nucleoside/S-methyl-5'-thioadenosine phosphorylase / adenosine deaminase: pgeF (I6J18_07095).
* 15-cis-Phytoene <=> all-trans-Phytofluene. 15-cis-Phytoene + Acceptor <=> all-trans-Phytofluene + Reduced acceptor (R09692, EC 1.3.99.28, 1.3.99.29, 1.3.99.31). Catalysed by phytoene desaturase: crtI (I6J18_04215).
* all-trans-Phytofluene <=> all-trans-zeta-Carotene. all-trans-Phytofluene + Acceptor <=> all-trans-zeta-Carotene + Reduced acceptor (R04787, EC 1.3.99.28, 1.3.99.29, 1.3.99.31). Catalysed by phytoene desaturase: crtI.
* all-trans-zeta-Carotene <=> all-trans-Neurosporene. all-trans-zeta-Carotene + Reduced acceptor + Oxygen <=> all-trans-Neurosporene + 2 H2O + Acceptor (R04798, EC 1.3.99.26, 1.3.99.28, 1.3.99.31). Catalysed by phytoene desaturase: crtI.
* all-trans-Neurosporene <=> Lycopene. all-trans-Neurosporene + Reduced acceptor + Oxygen <=> Lycopene + Acceptor + 2 H2O (R04800, EC 1.3.99.26, 1.3.99.31). Catalysed by phytoene desaturase: crtI.
* 5-Oxopentanoate <=> Glutarate. 5-Oxopentanoate + NAD+ + H2O <=> Glutarate + NADH + H+ (R02401, EC 1.2.1.20). Catalysed by succinate-semialdehyde dehydrogenase / glutarate-semialdehyde dehydrogenase: I6J18_11675.
* Hydroxypyruvate <=> D-Glycerate. D-Glycerate + NAD+ <=> Hydroxypyruvate + NADH + H+ (R01388, EC 1.1.1.26). Catalysed by glyoxylate reductase: I6J18_16985.
* D-Glycerate <=> 2-Phospho-D-glycerate. D-Glycerate + ATP <=> 2-Phospho-D-glycerate + ADP (R08572, EC 2.7.1.165). Catalysed by glycerate 2-kinase: I6J18_12535.
* 2-Phosphoglycolate <=> Glycolate. 2-Phosphoglycolate + H2O <=> Glycolate + Orthophosphate (R01334, EC 3.1.3.18). Catalysed by phosphoglycolate phosphatase: I6J18_15190, I6J18_20790.
* Glycolate + Oxygen <=> Glyoxylate + Hydrogen peroxide (R00475, EC 1.1.3.15). Catalysed by glycolate dehydrogenase FAD-linked subunit: I6J18_03135; glycolate dehydrogenase FAD-binding subunit: I6J18_03125; glycolate dehydrogenase iron-sulfur subunit: I6J18_03130.
* Uridine <=> alpha-D-Ribose 1-phosphate. Uridine + Orthophosphate <=> Uracil + alpha-D-Ribose 1-phosphate (R01876, EC 2.4.2.2). Catalysed by pyrimidine-nucleoside phosphorylase: I6J18_21315.
* Guanosine <=> alpha-D-Ribose 1-phosphate. Guanosine + Orthophosphate <=> Guanine + alpha-D-Ribose 1-phosphate (R02147, EC 2.4.2.1). Catalysed by purine-nucleoside phosphorylase: I6J18_21310; purine-nucleoside phosphorylase: I6J18_05690, deoD (I6J18_22365); purine-nucleoside/S-methyl-5'-thioadenosine phosphorylase / adenosine deaminase: pgeF.
* Sulfur-carrier protein <=> Adenylyl-[sulfur-carrier protein]. Sulfur-carrier protein + ATP <=> Adenylyl-[sulfur-carrier protein] + Diphosphate (R07459, EC 2.7.7.73). Catalysed by sulfur carrier protein ThiS adenylyltransferase: I6J18_15320.
* Adenylyl-[sulfur-carrier protein] <=> Thiocarboxy-[sulfur-carrier protein]. [Enzyme]-S-sulfanylcysteine + Adenylyl-[sulfur-carrier protein] + Reduced acceptor <=> AMP + Thiocarboxy-[sulfur-carrier protein] + [Enzyme]-cysteine + Acceptor (R07461, EC 2.8.1.4). Catalysed by tRNA uracil 4-sulfurtransferase: thiI (I6J18_18380).
* 4-Amino-5-hydroxymethyl-2-methylpyrimidine diphosphate + 2-(2-Carboxy-4-methylthiazol-5-yl)ethyl phosphate <=> Thiamin monophosphate. 4-Amino-5-hydroxymethyl-2-methylpyrimidine diphosphate + 2-(2-Carboxy-4-methylthiazol-5-yl)ethyl phosphate <=> Thiamin monophosphate + Diphosphate + CO2 (R10712, EC 2.5.1.3). Catalysed by thiamine-phosphate pyrophosphorylase: thiE.
* 2-Methoxy-6-all-trans-polyprenyl-1,4-benzoquinol <=> 5-Methoxy-2-methyl-3-(all-trans-polyprenyl)benzene-1,4-diol. S-Adenosyl-L-methionine + 2-Methoxy-6-all-trans-polyprenyl-1,4-benzoquinol <=> S-Adenosyl-L-homocysteine + 5-Methoxy-2-methyl-3-(all-trans-polyprenyl)benzene-1,4-diol (R09737, EC 2.1.1.201). Catalysed by demethylmenaquinone methyltransferase / 2-methoxy-6-polyprenyl-1,4-benzoquinol methylase: I6J18_21640.
* UDP-glucose <=> UDP-glucuronate. UDP-glucose + H2O + 2 NAD+ <=> UDP-glucuronate + 2 NADH + 2 H+ (R00286, EC 1.1.1.22). Catalysed by UDPglucose 6-dehydrogenase: I6J18_03585, I6J18_19505.
* Xylitol <=> D-Xylulose. Xylitol + NAD+ <=> D-Xylulose + NADH + H+ (R01896, EC 1.1.1.14). Catalysed by L-iditol 2-dehydrogenase: I6J18_01045, I6J18_19890.
* D-Xylulose <=> D-Xylulose 5-phosphate. ATP + D-Xylulose <=> ADP + D-Xylulose 5-phosphate (R01639, EC 2.7.1.17). Catalysed by xylulokinase: xylB (I6J18_08635).
* 2-(1,2-Epoxy-1,2-dihydrophenyl)acetyl-CoA <=> 2-Oxepin-2(3H)-ylideneacetyl-CoA (R09837, EC 5.3.3.18). Catalysed by 2-(1,2-epoxy-1,2-dihydrophenyl)acetyl-CoA isomerase: I6J18_06120.
* 3-Oxo-5,6-dehydrosuberyl-CoA <=> 5-Carboxy-2-pentenoyl-CoA. 3-Oxo-5,6-dehydrosuberyl-CoA + CoA <=> 5-Carboxy-2-pentenoyl-CoA + Acetyl-CoA (R09839, EC 2.3.1.223). Catalysed by 2-(1,2-epoxy-1,2-dihydrophenyl)acetyl-CoA isomerase: I6J18_06120.
* (3S)-3-Hydroxyadipyl-CoA <=> 3-Oxoadipyl-CoA. (3S)-3-Hydroxyadipyl-CoA + NAD+ <=> 3-Oxoadipyl-CoA + NADH + H+ (R06941, EC 1.1.1.157). Catalysed by 3-hydroxybutyryl-CoA dehydrogenase: I6J18_11175, I6J18_15445.
* 3-Oxoadipyl-CoA <=> Succinyl-CoA. Succinyl-CoA + Acetyl-CoA <=> CoA + 3-Oxoadipyl-CoA (R00829, EC 2.3.1.16). Catalysed by acetyl-CoA acyltransferase: I6J18_10920, I6J18_16810.
* D-Fructose 6-phosphate <=> D-Mannose 6-phosphate. D-Mannose 6-phosphate <=> D-Fructose 6-phosphate (R00772, EC 5.3.1.8). Catalysed by mannose-6-phosphate isomerase: manA (I6J18_19470).
* Oxaloacetate <=> L-Aspartate. L-Aspartate + 2-Oxoglutarate <=> Oxaloacetate + L-Glutamate (R00355, EC 2.6.1.1). Catalysed by aspartate aminotransferase: I6J18_21805.
* N-Acetyl-L-citrulline <=> L-Citrulline. N-Acetyl-L-citrulline + H2O <=> Acetate + L-Citrulline (R09107, EC 3.5.1.16). Catalysed by acetylornithine deacetylase: I6J18_22305.
* Anthraniloyl-CoA <=> 2-Methylquinolin-4-ol. Anthraniloyl-CoA + 2 Malonyl-CoA <=> 2-Methylquinolin-4-ol + 3 CO2 + 3 CoA (R12049, EC 2.3.1.-). Catalysed by acyl carrier protein: I6J18_06860.
* Indoleglycerol phosphate <=> Indole. Indoleglycerol phosphate <=> Indole + D-Glyceraldehyde 3-phosphate (R02340, EC 4.2.1.20). Catalysed by tryptophan synthase alpha chain: I6J18_07395; tryptophan synthase beta chain: trpB.
* Acetate <=> Acetyl-CoA. ATP + Acetate + CoA <=> AMP + Diphosphate + Acetyl-CoA (R00235, EC 6.2.1.1). Catalysed by acetyl-CoA synthetase: I6J18_05530, acsA (I6J18_18225), I6J18_18390.
* 5,10-Methylenetetrahydrofolate <=> 5-Methyltetrahydrofolate. 5-Methyltetrahydrofolate + NAD+ <=> 5,10-Methylenetetrahydrofolate + NADH + H+ (R07168, EC 1.5.1.54). Catalysed by methylenetetrahydrofolate reductase (NADH): I6J18_01100; methionine synthase / methylenetetrahydrofolate reductase (NADH): I6J18_22595.
* 2-Oxo-3-hydroxy-4-phosphobutanoate <=> O-Phospho-4-hydroxy-L-threonine. O-Phospho-4-hydroxy-L-threonine + 2-Oxoglutarate <=> 2-Oxo-3-hydroxy-4-phosphobutanoate + L-Glutamate (R05085, EC 2.6.1.52). Catalysed by phosphoserine aminotransferase: serC.
* L-4-Hydroxyphenylglycine + L-Arginine + L-Serine <=> Nocardicin G. 5 ATP + 3 L-4-Hydroxyphenylglycine + L-Arginine + L-Serine + H2O <=> 5 AMP + 5 Diphosphate + Nocardicin G + L-4-Hydroxyphenylglycyl-L-arginine (R10880). Catalysed by MbtH protein: I6J18_13145.
* Adenosine <=> Inosine. Adenosine + H2O <=> Inosine + Ammonia (R01560, EC 3.5.4.4). Catalysed by purine-nucleoside/S-methyl-5'-thioadenosine phosphorylase / adenosine deaminase: pgeF.
* Inosine <=> Hypoxanthine. Inosine + Orthophosphate <=> Hypoxanthine + alpha-D-Ribose 1-phosphate (R01863, EC 2.4.2.1). Catalysed by purine-nucleoside phosphorylase: I6J18_21310; purine-nucleoside phosphorylase: I6J18_05690, deoD; purine-nucleoside/S-methyl-5'-thioadenosine phosphorylase / adenosine deaminase: pgeF.
* Thiamin monophosphate <=> Thiamine. Thiamin monophosphate + H2O <=> Thiamine + Orthophosphate (R02135, EC 3.1.3.1, 3.1.3.100). Catalysed by alkaline phosphatase: I6J18_04590, I6J18_15935; ribosome biogenesis GTPase / thiamine phosphate phosphatase: rsgA (I6J18_01255), rsgA (I6J18_06935).
* Thiamine <=> Thiamin diphosphate. ATP + Thiamine <=> AMP + Thiamin diphosphate (R00619, EC 2.7.6.2). Catalysed by thiamine pyrophosphokinase: I6J18_06925.
* UDP-N-acetyl-alpha-D-glucosamine <=> UDP-2-acetamido-4-dehydro-2,6-dideoxyglucose. UDP-N-acetyl-alpha-D-glucosamine <=> UDP-2-acetamido-4-dehydro-2,6-dideoxyglucose + H2O (R10266, EC 4.2.1.135). Catalysed by UDP-N-acetylglucosamine 4,6-dehydratase: I6J18_02020, I6J18_19545.
* 2-trans,6-trans-Farnesal <=> Farnesoic acid. 2-trans,6-trans-Farnesal + NAD+ + H2O <=> Farnesoic acid + NADH + H+ (R08146, EC 1.2.1.3). Catalysed by aldehyde dehydrogenase (NAD+): I6J18_08050, I6J18_17600, I6J18_23005.
* L-Threonine <=> 2-Oxobutanoate. L-Threonine <=> 2-Oxobutanoate + Ammonia (R00996, EC 4.3.1.19). Catalysed by threonine dehydratase: ilvA (I6J18_22200).
* 7,8-Dihydroneopterin 3'-triphosphate <=> 6-Pyruvoyltetrahydropterin. 7,8-Dihydroneopterin 3'-triphosphate <=> 6-Pyruvoyltetrahydropterin + Triphosphate (R04286, EC 4.2.3.12). Catalysed by 6-pyruvoyltetrahydropterin/6-carboxytetrahydropterin synthase: queD.
* Ammonia <=> L-Glutamine. ATP + L-Glutamate + Ammonia <=> ADP + Orthophosphate + L-Glutamine (R00253, EC 6.3.1.2). Catalysed by glutamine synthetase: glnA (I6J18_06010).
* (2R)-O-Phospho-3-sulfolactate <=> (2R)-3-Sulfolactate. (2R)-O-Phospho-3-sulfolactate + H2O <=> (2R)-3-Sulfolactate + Orthophosphate (R05789, EC 3.1.3.71). Catalysed by 2-phosphosulfolactate phosphatase: I6J18_07760.
* (2R)-3-Sulfolactate <=> 3-Sulfopyruvate. (2R)-3-Sulfolactate + NAD+ <=> 3-Sulfopyruvate + NADH + H+ (R07136, EC 1.1.1.37). Catalysed by malate dehydrogenase: mdh.
* L-Arginine <=> L-Ornithine + Urea. L-Arginine + H2O <=> L-Ornithine + Urea (R00551, EC 3.5.3.1). Catalysed by arginase: rocF (I6J18_13470).
* Propanoyl-CoA <=> Propenoyl-CoA. Electron-transferring flavoprotein + Propanoyl-CoA <=> Reduced electron-transferring flavoprotein + Propenoyl-CoA (R04432, EC 1.3.8.1). Catalysed by butyryl-CoA dehydrogenase: I6J18_15455.
* 3-Oxopropanoate <=> Acetyl-CoA. 3-Oxopropanoate + CoA + NAD+ <=> Acetyl-CoA + CO2 + NADH + H+ (R00705, EC 1.2.1.18, 1.2.1.27). Catalysed by malonate-semialdehyde dehydrogenase (acetylating) / methylmalonate-semialdehyde dehydrogenase: I6J18_03540, I6J18_09000.
* 3-Oxopropanoate <=> Acetyl-CoA. 3-Oxopropanoate + CoA + NADP+ <=> Acetyl-CoA + CO2 + NADPH + H+ (R00706, EC 1.2.1.18). Catalysed by malonate-semialdehyde dehydrogenase (acetylating) / methylmalonate-semialdehyde dehydrogenase: I6J18_03540, I6J18_09000.
* Nitrate <=> Nitrite. Nitrite + Acceptor + H2O <=> Nitrate + Reduced acceptor (R00798, EC 1.7.99.-). Catalysed by assimilatory nitrate reductase catalytic subunit: I6J18_11665; nitrate reductase (cytochrome), electron transfer subunit: I6J18_02840.
* Ascorbate <=> L-Ascorbate 6-phosphate. Protein N(pi)-phospho-L-histidine + Ascorbate <=> Protein histidine + L-Ascorbate 6-phosphate (R07671, EC 2.7.1.194). Catalysed by ascorbate PTS system EIIB component: I6J18_01730; ascorbate PTS system EIIC component: I6J18_01735.
